Purine metabolism - Sphingomonas sp. gentR
KEGG pathway spge00230
Organism: Sphingomonas sp. gentR
Genes are placed on KEGG's reference pathway by orthology. The organism may not use every step.
Only part of this genome's gene assignments is listed here.
Class: Metabolism > Nucleotide metabolism

[Reactions]
5-Phospho-alpha-D-ribose 1-diphosphate + L-Glutamine => 5-Phosphoribosylamine. 5-Phosphoribosylamine + Diphosphate + L-Glutamate <=> L-Glutamine + 5-Phospho-alpha-D-ribose 1-diphosphate + H2O (R01072, EC 2.4.2.14). Catalysed by amidophosphoribosyltransferase: purF (V3I01_05740).
5'-Phosphoribosyl-N-formylglycinamide => 2-(Formamido)-N1-(5'-phosphoribosyl)acetamidine. ATP + 5'-Phosphoribosyl-N-formylglycinamide + L-Glutamine + H2O <=> ADP + Orthophosphate + 2-(Formamido)-N1-(5'-phosphoribosyl)acetamidine + L-Glutamate (R04463, EC 6.3.5.3). Catalysed by phosphoribosylformylglycinamidine synthase subunit PurL: purL (V3I01_07350).
2-(Formamido)-N1-(5'-phosphoribosyl)acetamidine => Aminoimidazole ribotide. ATP + 2-(Formamido)-N1-(5'-phosphoribosyl)acetamidine <=> ADP + Orthophosphate + Aminoimidazole ribotide (R04208, EC 6.3.3.1). Catalysed by phosphoribosylformylglycinamidine cyclo-ligase: purM (V3I01_08460).
Xanthosine 5'-phosphate => GMP. ATP + Xanthosine 5'-phosphate + Ammonia <=> AMP + Diphosphate + GMP (R01230, EC 6.3.5.2). Catalysed by GMP synthase (glutamine-hydrolysing): guaA (V3I01_02395).
Xanthosine 5'-phosphate => GMP. ATP + Xanthosine 5'-phosphate + L-Glutamine + H2O <=> AMP + Diphosphate + GMP + L-Glutamate (R01231, EC 6.3.5.2). Catalysed by GMP synthase (glutamine-hydrolysing): guaA.
ATP => AMP. ATP + H2O <=> AMP + Diphosphate (R00087, EC 3.6.1.9). Catalysed by nucleoside triphosphate diphosphatase: mazG (V3I01_08355).
GTP => GMP. GTP + H2O <=> GMP + Diphosphate (R00426, EC 3.6.1.9). Catalysed by nucleoside triphosphate diphosphatase: mazG.
ITP => IMP. ITP + H2O <=> IMP + Diphosphate (R00720, EC 3.6.1.66, 3.6.1.8). Catalysed by nucleoside triphosphate diphosphatase: mazG.
Sulfate => Adenylyl sulfate. ATP + Sulfate <=> Diphosphate + Adenylyl sulfate (R00529, EC 2.7.7.4). Catalysed by sulfate adenylyltransferase subunit 2: cysD (V3I01_08935).

[Modules complete in this genome]
De novo purine biosynthesis, PRPP + glutamine => IMP (M00048)
